Chlorocyclohexane and chlorobenzene degradation - Mycobacterium leprae Br4923
KEGG pathway mlb00361
Organism: Mycobacterium leprae Br4923 (Prokaryotes > Bacteria > Actinomycetota > Mycobacterium)
Genes are placed on KEGG's reference pathway by orthology. The organism may not use every step.
Only part of this genome's gene assignments is listed here.
Class: Metabolism > Xenobiotics biodegradation and metabolism

[Reactions]
  2,5-Dichloro-carboxymethylenebut-2-en-4-olide => 2,5-Dichloro-4-oxohex-2-enedioate. 2,5-Dichloro-carboxymethylenebut-2-en-4-olide + H2O <=> 2,5-Dichloro-4-oxohex-2-enedioate (R06835, EC 3.1.1.45). Catalysed by carboxymethylenebutenolidase: MLBr01444.
  cis-2-Chloro-4-carboxymethylenebut-2-en-1,4-olide => 2-Chloromaleylacetate. cis-2-Chloro-4-carboxymethylenebut-2-en-1,4-olide + H2O <=> 2-Chloromaleylacetate (R05511, EC 3.1.1.45). Catalysed by carboxymethylenebutenolidase: MLBr01444.
  trans-4-Carboxymethylenebut-2-en-4-olide => 2-Maleylacetate. trans-4-Carboxymethylenebut-2-en-4-olide + H2O <=> 2-Maleylacetate (R06838, EC 3.1.1.45). Catalysed by carboxymethylenebutenolidase: MLBr01444.
  cis-4-Carboxymethylenebut-2-en-4-olide => 2-Maleylacetate. cis-4-Carboxymethylenebut-2-en-4-olide + H2O <=> 2-Maleylacetate (R03893, EC 3.1.1.45). Catalysed by carboxymethylenebutenolidase: MLBr01444.
  Protoanemonin => cis-Acetylacrylate. Protoanemonin + H2O <=> cis-Acetylacrylate (R05510, EC 3.1.1.45). Catalysed by carboxymethylenebutenolidase: MLBr01444.
  2,3,5-Trichlorodienelactone => 2,3,5-Trichloromaleylacetate. 2,3,5-Trichlorodienelactone + H2O <=> 2,3,5-Trichloromaleylacetate (R09136, EC 3.1.1.45). Catalysed by carboxymethylenebutenolidase: MLBr01444.
